Glycine, serine and threonine metabolism in an organism or community that the file does not name
Subsystem of SRR9205796.asm1 (Gibbons-Lab/2021_microbiome_course_data), a genome-scale metabolic model of an organism or community that the file does not name. It holds 6 reactions and 9 genes.
The model file names no subsystems; reactions are grouped by the subsystem or pathway that their identifiers have in BiGG, VMH, KEGG or MetaCyc, so a group may be only a fragment of its pathway.

- Choline + NADP+ => Betaine aldehyde + H+ + NADPH in the cytosol. CHOLD3, encoded by k141_1_214.
- Glycine + H+ + Lipoylprotein S2X => S Aminomethyldihydrolipoylprotein CH6NS2X + CO2 in the cytosol. Glycine-cleavage complex (EC 1.4.4.2), encoded by k141_67_129 or (k141_67_129 and k141_84_6) or (k141_117_27 and k141_21_4 and k141_67_129). KEGG R03425; MetaNetX MNXR100067.
- 2-Oxobutanoate + CoA + NAD+ => CO2 + NADH + Propanoyl-CoA in the cytosol. 2-Oxobutanoate dehydrogenase, cytosolic, encoded by (k141_117_27 and k141_18_29) or (k141_126_31 and k141_18_29). Rhea 33223, 33224; MetaNetX MNXR102133.
- L-Serine => 2-aminoprop-2-enoate + H2O + H+ in the cytosol. SERDA, encoded by k141_26_20.
- 2-aminoprop-2-enoate + H2O + H+ => Ammonium + Pyruvate in the cytosol. APDH, no gene assigned.
- L-Serine <=> D-Serine in the cytosol. Serine racemase (EC 5.1.1.10, 5.1.1.18), encoded by k141_72_40. Rhea 10980, 10981; KEGG R00589; MetaNetX MNXR104348.

Genes: k141_1_214, k141_67_129, k141_84_6, k141_117_27, k141_21_4, k141_18_29, k141_126_31, k141_26_20, k141_72_40